modelSCE_PH20 (edkerk/pcSecYeastSpecies): Reactions with no subsystem (part 112 of 132)
Organism: Saccharomyces cerevisiae S288C
21264 reactions and 874 genes.

reaction | equation | compartment | EC | gene rule | PMID
r_YOR334W_peptide_translation | 1886 H2O + 943 ATP + 943 GTP + 20 Ala-tRNA(Ala) + 21 Arg-tRNA(Arg) + 39 Asn-tRNA(Asn) + 24 Asp-tRNA(Asp) + 6 Cys-tRNA(Cys) + 12 Gln-tRNA(Gln) + 23 Glu-tRNA(Glu) + 8 Gly-tRNA(Gly) + 5 His-tRNA(His) + 38 Ile-tRNA(Ile) + 58 Leu-tRNA(Leu) + 44 Lys-tRNA(Lys) + 14 Met-tRNA(Met) + 22 Phe-tRNA(Phe) + 14 Pro-tRNA(Pro) + 50 Ser-tRNA(Ser) + 30 Thr-tRNA(Thr) + 6 Trp-tRNA(Trp) + 16 Tyr-tRNA(Tyr) + 21 Val-tRNA(Val) -> 1886 H+ + 1886 phosphate + 943 ADP + 943 GDP + 20 tRNA(Ala) + 21 tRNA(Arg) + 39 tRNA(Asn) + 24 tRNA(Asp) + 6 tRNA(Cys) + 12 tRNA(Gln) + 23 tRNA(Glu) + 8 tRNA(Gly) + 5 tRNA(His) + 38 tRNA(Ile) + 58 tRNA(Leu) + 44 tRNA(Lys) + 14 tRNA(Met) + 22 tRNA(Phe) + 14 tRNA(Pro) + 50 tRNA(Ser) + 30 tRNA(Thr) + 6 tRNA(Trp) + 16 tRNA(Tyr) + 21 tRNA(Val) + YOR334W_peptide | cytoplasm | - | - | -
r_YOR335C_peptide_translation | 3838 H2O + 1919 ATP + 1919 GTP + 68 Ala-tRNA(Ala) + 35 Arg-tRNA(Arg) + 50 Asn-tRNA(Asn) + 73 Asp-tRNA(Asp) + 7 Cys-tRNA(Cys) + 26 Gln-tRNA(Gln) + 78 Glu-tRNA(Glu) + 76 Gly-tRNA(Gly) + 16 His-tRNA(His) + 56 Ile-tRNA(Ile) + 79 Leu-tRNA(Leu) + 91 Lys-tRNA(Lys) + 11 Met-tRNA(Met) + 53 Phe-tRNA(Phe) + 38 Pro-tRNA(Pro) + 50 Ser-tRNA(Ser) + 48 Thr-tRNA(Thr) + 8 Trp-tRNA(Trp) + 35 Tyr-tRNA(Tyr) + 61 Val-tRNA(Val) -> 3838 H+ + 3838 phosphate + 1919 ADP + 1919 GDP + 68 tRNA(Ala) + 35 tRNA(Arg) + 50 tRNA(Asn) + 73 tRNA(Asp) + 7 tRNA(Cys) + 26 tRNA(Gln) + 78 tRNA(Glu) + 76 tRNA(Gly) + 16 tRNA(His) + 56 tRNA(Ile) + 79 tRNA(Leu) + 91 tRNA(Lys) + 11 tRNA(Met) + 53 tRNA(Phe) + 38 tRNA(Pro) + 50 tRNA(Ser) + 48 tRNA(Thr) + 8 tRNA(Trp) + 35 tRNA(Tyr) + 61 tRNA(Val) + YOR335C_peptide | cytoplasm | - | - | -
r_YOR347C_peptide_translation | 2030 H2O + 1015 ATP + 1015 GTP + 45 Ala-tRNA(Ala) + 29 Arg-tRNA(Arg) + 24 Asn-tRNA(Asn) + 34 Asp-tRNA(Asp) + 5 Cys-tRNA(Cys) + 19 Gln-tRNA(Gln) + 23 Glu-tRNA(Glu) + 37 Gly-tRNA(Gly) + 11 His-tRNA(His) + 45 Ile-tRNA(Ile) + 45 Leu-tRNA(Leu) + 25 Lys-tRNA(Lys) + 12 Met-tRNA(Met) + 17 Phe-tRNA(Phe) + 22 Pro-tRNA(Pro) + 31 Ser-tRNA(Ser) + 35 Thr-tRNA(Thr) + Trp-tRNA(Trp) + 11 Tyr-tRNA(Tyr) + 36 Val-tRNA(Val) -> 2030 H+ + 2030 phosphate + 1015 ADP + 1015 GDP + 45 tRNA(Ala) + 29 tRNA(Arg) + 24 tRNA(Asn) + 34 tRNA(Asp) + 5 tRNA(Cys) + 19 tRNA(Gln) + 23 tRNA(Glu) + 37 tRNA(Gly) + 11 tRNA(His) + 45 tRNA(Ile) + 45 tRNA(Leu) + 25 tRNA(Lys) + 12 tRNA(Met) + 17 tRNA(Phe) + 22 tRNA(Pro) + 31 tRNA(Ser) + 35 tRNA(Thr) + tRNA(Trp) + 11 tRNA(Tyr) + 36 tRNA(Val) + YOR347C_peptide | cytoplasm | - | - | -
r_YOR348C_peptide_translation | 2514 H2O + 1257 ATP + 1257 GTP + 49 Ala-tRNA(Ala) + 24 Arg-tRNA(Arg) + 25 Asn-tRNA(Asn) + 26 Asp-tRNA(Asp) + 16 Cys-tRNA(Cys) + 13 Gln-tRNA(Gln) + 22 Glu-tRNA(Glu) + 58 Gly-tRNA(Gly) + 12 His-tRNA(His) + 55 Ile-tRNA(Ile) + 55 Leu-tRNA(Leu) + 25 Lys-tRNA(Lys) + 11 Met-tRNA(Met) + 36 Phe-tRNA(Phe) + 26 Pro-tRNA(Pro) + 50 Ser-tRNA(Ser) + 37 Thr-tRNA(Thr) + 18 Trp-tRNA(Trp) + 22 Tyr-tRNA(Tyr) + 48 Val-tRNA(Val) -> 2514 H+ + 2514 phosphate + 1257 ADP + 1257 GDP + 49 tRNA(Ala) + 24 tRNA(Arg) + 25 tRNA(Asn) + 26 tRNA(Asp) + 16 tRNA(Cys) + 13 tRNA(Gln) + 22 tRNA(Glu) + 58 tRNA(Gly) + 12 tRNA(His) + 55 tRNA(Ile) + 55 tRNA(Leu) + 25 tRNA(Lys) + 11 tRNA(Met) + 36 tRNA(Phe) + 26 tRNA(Pro) + 50 tRNA(Ser) + 37 tRNA(Thr) + 18 tRNA(Trp) + 22 tRNA(Tyr) + 48 tRNA(Val) + YOR348C_peptide | cytoplasm | - | - | -
r_YOR360C_peptide_translation | 2110 H2O + 1055 ATP + 1055 GTP + 25 Ala-tRNA(Ala) + 20 Arg-tRNA(Arg) + 37 Asn-tRNA(Asn) + 32 Asp-tRNA(Asp) + 11 Cys-tRNA(Cys) + 25 Gln-tRNA(Gln) + 31 Glu-tRNA(Glu) + 13 Gly-tRNA(Gly) + 25 His-tRNA(His) + 42 Ile-tRNA(Ile) + 61 Leu-tRNA(Leu) + 32 Lys-tRNA(Lys) + 11 Met-tRNA(Met) + 31 Phe-tRNA(Phe) + 18 Pro-tRNA(Pro) + 41 Ser-tRNA(Ser) + 25 Thr-tRNA(Thr) + 8 Trp-tRNA(Trp) + 13 Tyr-tRNA(Tyr) + 26 Val-tRNA(Val) -> 2110 H+ + 2110 phosphate + 1055 ADP + 1055 GDP + 25 tRNA(Ala) + 20 tRNA(Arg) + 37 tRNA(Asn) + 32 tRNA(Asp) + 11 tRNA(Cys) + 25 tRNA(Gln) + 31 tRNA(Glu) + 13 tRNA(Gly) + 25 tRNA(His) + 42 tRNA(Ile) + 61 tRNA(Leu) + 32 tRNA(Lys) + 11 tRNA(Met) + 31 tRNA(Phe) + 18 tRNA(Pro) + 41 tRNA(Ser) + 25 tRNA(Thr) + 8 tRNA(Trp) + 13 tRNA(Tyr) + 26 tRNA(Val) + YOR360C_peptide | cytoplasm | - | - | -
r_YOR374W_peptide_translation | 2082 H2O + 1041 ATP + 1041 GTP + 43 Ala-tRNA(Ala) + 18 Arg-tRNA(Arg) + 27 Asn-tRNA(Asn) + 26 Asp-tRNA(Asp) + 5 Cys-tRNA(Cys) + 16 Gln-tRNA(Gln) + 33 Glu-tRNA(Glu) + 45 Gly-tRNA(Gly) + 8 His-tRNA(His) + 43 Ile-tRNA(Ile) + 36 Leu-tRNA(Leu) + 38 Lys-tRNA(Lys) + 9 Met-tRNA(Met) + 23 Phe-tRNA(Phe) + 21 Pro-tRNA(Pro) + 37 Ser-tRNA(Ser) + 30 Thr-tRNA(Thr) + 5 Trp-tRNA(Trp) + 18 Tyr-tRNA(Tyr) + 39 Val-tRNA(Val) -> 2082 H+ + 2082 phosphate + 1041 ADP + 1041 GDP + 43 tRNA(Ala) + 18 tRNA(Arg) + 27 tRNA(Asn) + 26 tRNA(Asp) + 5 tRNA(Cys) + 16 tRNA(Gln) + 33 tRNA(Glu) + 45 tRNA(Gly) + 8 tRNA(His) + 43 tRNA(Ile) + 36 tRNA(Leu) + 38 tRNA(Lys) + 9 tRNA(Met) + 23 tRNA(Phe) + 21 tRNA(Pro) + 37 tRNA(Ser) + 30 tRNA(Thr) + 5 tRNA(Trp) + 18 tRNA(Tyr) + 39 tRNA(Val) + YOR374W_peptide | cytoplasm | - | - | -
r_YOR375C_peptide_translation | 1822 H2O + 911 ATP + 911 GTP + 35 Ala-tRNA(Ala) + 19 Arg-tRNA(Arg) + 20 Asn-tRNA(Asn) + 17 Asp-tRNA(Asp) + 6 Cys-tRNA(Cys) + 21 Gln-tRNA(Gln) + 36 Glu-tRNA(Glu) + 48 Gly-tRNA(Gly) + 4 His-tRNA(His) + 29 Ile-tRNA(Ile) + 28 Leu-tRNA(Leu) + 28 Lys-tRNA(Lys) + 9 Met-tRNA(Met) + 18 Phe-tRNA(Phe) + 15 Pro-tRNA(Pro) + 38 Ser-tRNA(Ser) + 22 Thr-tRNA(Thr) + 6 Trp-tRNA(Trp) + 19 Tyr-tRNA(Tyr) + 37 Val-tRNA(Val) -> 1822 H+ + 1822 phosphate + 911 ADP + 911 GDP + 35 tRNA(Ala) + 19 tRNA(Arg) + 20 tRNA(Asn) + 17 tRNA(Asp) + 6 tRNA(Cys) + 21 tRNA(Gln) + 36 tRNA(Glu) + 48 tRNA(Gly) + 4 tRNA(His) + 29 tRNA(Ile) + 28 tRNA(Leu) + 28 tRNA(Lys) + 9 tRNA(Met) + 18 tRNA(Phe) + 15 tRNA(Pro) + 38 tRNA(Ser) + 22 tRNA(Thr) + 6 tRNA(Trp) + 19 tRNA(Tyr) + 37 tRNA(Val) + YOR375C_peptide | cytoplasm | - | - | -
r_YOR377W_peptide_translation | 2106 H2O + 1053 ATP + 1053 GTP + 17 Ala-tRNA(Ala) + 23 Arg-tRNA(Arg) + 31 Asn-tRNA(Asn) + 27 Asp-tRNA(Asp) + 14 Cys-tRNA(Cys) + 21 Gln-tRNA(Gln) + 37 Glu-tRNA(Glu) + 27 Gly-tRNA(Gly) + 17 His-tRNA(His) + 36 Ile-tRNA(Ile) + 51 Leu-tRNA(Leu) + 37 Lys-tRNA(Lys) + 13 Met-tRNA(Met) + 30 Phe-tRNA(Phe) + 27 Pro-tRNA(Pro) + 34 Ser-tRNA(Ser) + 23 Thr-tRNA(Thr) + 9 Trp-tRNA(Trp) + 23 Tyr-tRNA(Tyr) + 29 Val-tRNA(Val) -> 2106 H+ + 2106 phosphate + 1053 ADP + 1053 GDP + 17 tRNA(Ala) + 23 tRNA(Arg) + 31 tRNA(Asn) + 27 tRNA(Asp) + 14 tRNA(Cys) + 21 tRNA(Gln) + 37 tRNA(Glu) + 27 tRNA(Gly) + 17 tRNA(His) + 36 tRNA(Ile) + 51 tRNA(Leu) + 37 tRNA(Lys) + 13 tRNA(Met) + 30 tRNA(Phe) + 27 tRNA(Pro) + 34 tRNA(Ser) + 23 tRNA(Thr) + 9 tRNA(Trp) + 23 tRNA(Tyr) + 29 tRNA(Val) + YOR377W_peptide | cytoplasm | - | - | -
r_YOR381W_peptide_translation | 2850 H2O + 1425 ATP + 1425 GTP + 54 Ala-tRNA(Ala) + 24 Arg-tRNA(Arg) + 26 Asn-tRNA(Asn) + 27 Asp-tRNA(Asp) + 15 Cys-tRNA(Cys) + 18 Gln-tRNA(Gln) + 37 Glu-tRNA(Glu) + 50 Gly-tRNA(Gly) + 18 His-tRNA(His) + 45 Ile-tRNA(Ile) + 73 Leu-tRNA(Leu) + 37 Lys-tRNA(Lys) + 18 Met-tRNA(Met) + 43 Phe-tRNA(Phe) + 27 Pro-tRNA(Pro) + 44 Ser-tRNA(Ser) + 38 Thr-tRNA(Thr) + 12 Trp-tRNA(Trp) + 51 Tyr-tRNA(Tyr) + 55 Val-tRNA(Val) -> 2850 H+ + 2850 phosphate + 1425 ADP + 1425 GDP + 54 tRNA(Ala) + 24 tRNA(Arg) + 26 tRNA(Asn) + 27 tRNA(Asp) + 15 tRNA(Cys) + 18 tRNA(Gln) + 37 tRNA(Glu) + 50 tRNA(Gly) + 18 tRNA(His) + 45 tRNA(Ile) + 73 tRNA(Leu) + 37 tRNA(Lys) + 18 tRNA(Met) + 43 tRNA(Phe) + 27 tRNA(Pro) + 44 tRNA(Ser) + 38 tRNA(Thr) + 12 tRNA(Trp) + 51 tRNA(Tyr) + 55 tRNA(Val) + YOR381W_peptide | cytoplasm | - | - | -
r_YOR384W_peptide_translation | 2782 H2O + 1391 ATP + 1391 GTP + 45 Ala-tRNA(Ala) + 34 Arg-tRNA(Arg) + 22 Asn-tRNA(Asn) + 28 Asp-tRNA(Asp) + 12 Cys-tRNA(Cys) + 12 Gln-tRNA(Gln) + 43 Glu-tRNA(Glu) + 44 Gly-tRNA(Gly) + 24 His-tRNA(His) + 50 Ile-tRNA(Ile) + 75 Leu-tRNA(Leu) + 48 Lys-tRNA(Lys) + 16 Met-tRNA(Met) + 44 Phe-tRNA(Phe) + 18 Pro-tRNA(Pro) + 42 Ser-tRNA(Ser) + 36 Thr-tRNA(Thr) + 21 Trp-tRNA(Trp) + 34 Tyr-tRNA(Tyr) + 47 Val-tRNA(Val) -> 2782 H+ + 2782 phosphate + 1391 ADP + 1391 GDP + 45 tRNA(Ala) + 34 tRNA(Arg) + 22 tRNA(Asn) + 28 tRNA(Asp) + 12 tRNA(Cys) + 12 tRNA(Gln) + 43 tRNA(Glu) + 44 tRNA(Gly) + 24 tRNA(His) + 50 tRNA(Ile) + 75 tRNA(Leu) + 48 tRNA(Lys) + 16 tRNA(Met) + 44 tRNA(Phe) + 18 tRNA(Pro) + 42 tRNA(Ser) + 36 tRNA(Thr) + 21 tRNA(Trp) + 34 tRNA(Tyr) + 47 tRNA(Val) + YOR384W_peptide | cytoplasm | - | - | -
r_YOR388C_peptide_translation | 1510 H2O + 755 ATP + 755 GTP + 32 Ala-tRNA(Ala) + 18 Arg-tRNA(Arg) + 22 Asn-tRNA(Asn) + 24 Asp-tRNA(Asp) + 4 Cys-tRNA(Cys) + 13 Gln-tRNA(Gln) + 28 Glu-tRNA(Glu) + 30 Gly-tRNA(Gly) + 9 His-tRNA(His) + 25 Ile-tRNA(Ile) + 29 Leu-tRNA(Leu) + 29 Lys-tRNA(Lys) + 7 Met-tRNA(Met) + 8 Phe-tRNA(Phe) + 12 Pro-tRNA(Pro) + 17 Ser-tRNA(Ser) + 18 Thr-tRNA(Thr) + 3 Trp-tRNA(Trp) + 16 Tyr-tRNA(Tyr) + 33 Val-tRNA(Val) -> 1510 H+ + 1510 phosphate + 755 ADP + 755 GDP + 32 tRNA(Ala) + 18 tRNA(Arg) + 22 tRNA(Asn) + 24 tRNA(Asp) + 4 tRNA(Cys) + 13 tRNA(Gln) + 28 tRNA(Glu) + 30 tRNA(Gly) + 9 tRNA(His) + 25 tRNA(Ile) + 29 tRNA(Leu) + 29 tRNA(Lys) + 7 tRNA(Met) + 8 tRNA(Phe) + 12 tRNA(Pro) + 17 tRNA(Ser) + 18 tRNA(Thr) + 3 tRNA(Trp) + 16 tRNA(Tyr) + 33 tRNA(Val) + YOR388C_peptide | cytoplasm | - | - | -
r_YOR391C_peptide_translation | 954 H2O + 477 ATP + 477 GTP + 23 Ala-tRNA(Ala) + 8 Arg-tRNA(Arg) + 12 Asn-tRNA(Asn) + 15 Asp-tRNA(Asp) + Cys-tRNA(Cys) + Gln-tRNA(Gln) + 12 Glu-tRNA(Glu) + 22 Gly-tRNA(Gly) + 6 His-tRNA(His) + 18 Ile-tRNA(Ile) + 18 Leu-tRNA(Leu) + 19 Lys-tRNA(Lys) + 3 Met-tRNA(Met) + 15 Phe-tRNA(Phe) + 9 Pro-tRNA(Pro) + 15 Ser-tRNA(Ser) + 16 Thr-tRNA(Thr) + 2 Trp-tRNA(Trp) + 10 Tyr-tRNA(Tyr) + 13 Val-tRNA(Val) -> 954 H+ + 954 phosphate + 477 ADP + 477 GDP + 23 tRNA(Ala) + 8 tRNA(Arg) + 12 tRNA(Asn) + 15 tRNA(Asp) + tRNA(Cys) + tRNA(Gln) + 12 tRNA(Glu) + 22 tRNA(Gly) + 6 tRNA(His) + 18 tRNA(Ile) + 18 tRNA(Leu) + 19 tRNA(Lys) + 3 tRNA(Met) + 15 tRNA(Phe) + 9 tRNA(Pro) + 15 tRNA(Ser) + 16 tRNA(Thr) + 2 tRNA(Trp) + 10 tRNA(Tyr) + 13 tRNA(Val) + YOR391C_peptide | cytoplasm | - | - | -
r_YOR393W_peptide_translation | 1754 H2O + 877 ATP + 877 GTP + 46 Ala-tRNA(Ala) + 17 Arg-tRNA(Arg) + 21 Asn-tRNA(Asn) + 26 Asp-tRNA(Asp) + 7 Cys-tRNA(Cys) + 11 Gln-tRNA(Gln) + 32 Glu-tRNA(Glu) + 38 Gly-tRNA(Gly) + 10 His-tRNA(His) + 33 Ile-tRNA(Ile) + 37 Leu-tRNA(Leu) + 25 Lys-tRNA(Lys) + 9 Met-tRNA(Met) + 12 Phe-tRNA(Phe) + 16 Pro-tRNA(Pro) + 32 Ser-tRNA(Ser) + 19 Thr-tRNA(Thr) + 5 Trp-tRNA(Trp) + 14 Tyr-tRNA(Tyr) + 28 Val-tRNA(Val) -> 1754 H+ + 1754 phosphate + 877 ADP + 877 GDP + 46 tRNA(Ala) + 17 tRNA(Arg) + 21 tRNA(Asn) + 26 tRNA(Asp) + 7 tRNA(Cys) + 11 tRNA(Gln) + 32 tRNA(Glu) + 38 tRNA(Gly) + 10 tRNA(His) + 33 tRNA(Ile) + 37 tRNA(Leu) + 25 tRNA(Lys) + 9 tRNA(Met) + 12 tRNA(Phe) + 16 tRNA(Pro) + 32 tRNA(Ser) + 19 tRNA(Thr) + 5 tRNA(Trp) + 14 tRNA(Tyr) + 28 tRNA(Val) + YOR393W_peptide | cytoplasm | - | - | -
r_YPL015C_peptide_translation | 1434 H2O + 717 ATP + 717 GTP + 22 Ala-tRNA(Ala) + 11 Arg-tRNA(Arg) + 12 Asn-tRNA(Asn) + 26 Asp-tRNA(Asp) + 7 Cys-tRNA(Cys) + 15 Gln-tRNA(Gln) + 27 Glu-tRNA(Glu) + 21 Gly-tRNA(Gly) + 12 His-tRNA(His) + 16 Ile-tRNA(Ile) + 34 Leu-tRNA(Leu) + 30 Lys-tRNA(Lys) + 6 Met-tRNA(Met) + 19 Phe-tRNA(Phe) + 20 Pro-tRNA(Pro) + 29 Ser-tRNA(Ser) + 14 Thr-tRNA(Thr) + 3 Trp-tRNA(Trp) + 9 Tyr-tRNA(Tyr) + 25 Val-tRNA(Val) -> 1434 H+ + 1434 phosphate + 717 ADP + 717 GDP + 22 tRNA(Ala) + 11 tRNA(Arg) + 12 tRNA(Asn) + 26 tRNA(Asp) + 7 tRNA(Cys) + 15 tRNA(Gln) + 27 tRNA(Glu) + 21 tRNA(Gly) + 12 tRNA(His) + 16 tRNA(Ile) + 34 tRNA(Leu) + 30 tRNA(Lys) + 6 tRNA(Met) + 19 tRNA(Phe) + 20 tRNA(Pro) + 29 tRNA(Ser) + 14 tRNA(Thr) + 3 tRNA(Trp) + 9 tRNA(Tyr) + 25 tRNA(Val) + YPL015C_peptide | cytoplasm | - | - | -
r_YPL023C_peptide_translation | 2634 H2O + 1317 ATP + 1317 GTP + 46 Ala-tRNA(Ala) + 32 Arg-tRNA(Arg) + 24 Asn-tRNA(Asn) + 42 Asp-tRNA(Asp) + 6 Cys-tRNA(Cys) + 20 Gln-tRNA(Gln) + 52 Glu-tRNA(Glu) + 43 Gly-tRNA(Gly) + 17 His-tRNA(His) + 49 Ile-tRNA(Ile) + 64 Leu-tRNA(Leu) + 37 Lys-tRNA(Lys) + 11 Met-tRNA(Met) + 30 Phe-tRNA(Phe) + 33 Pro-tRNA(Pro) + 54 Ser-tRNA(Ser) + 36 Thr-tRNA(Thr) + 12 Trp-tRNA(Trp) + 22 Tyr-tRNA(Tyr) + 28 Val-tRNA(Val) -> 2634 H+ + 2634 phosphate + 1317 ADP + 1317 GDP + 46 tRNA(Ala) + 32 tRNA(Arg) + 24 tRNA(Asn) + 42 tRNA(Asp) + 6 tRNA(Cys) + 20 tRNA(Gln) + 52 tRNA(Glu) + 43 tRNA(Gly) + 17 tRNA(His) + 49 tRNA(Ile) + 64 tRNA(Leu) + 37 tRNA(Lys) + 11 tRNA(Met) + 30 tRNA(Phe) + 33 tRNA(Pro) + 54 tRNA(Ser) + 36 tRNA(Thr) + 12 tRNA(Trp) + 22 tRNA(Tyr) + 28 tRNA(Val) + YPL023C_peptide | cytoplasm | - | - | -
r_YPL028W_peptide_translation | 1598 H2O + 799 ATP + 799 GTP + 53 Ala-tRNA(Ala) + 11 Arg-tRNA(Arg) + 19 Asn-tRNA(Asn) + 19 Asp-tRNA(Asp) + 6 Cys-tRNA(Cys) + 16 Gln-tRNA(Gln) + 22 Glu-tRNA(Glu) + 38 Gly-tRNA(Gly) + 6 His-tRNA(His) + 25 Ile-tRNA(Ile) + 29 Leu-tRNA(Leu) + 30 Lys-tRNA(Lys) + 6 Met-tRNA(Met) + 12 Phe-tRNA(Phe) + 15 Pro-tRNA(Pro) + 27 Ser-tRNA(Ser) + 16 Thr-tRNA(Thr) + 3 Trp-tRNA(Trp) + 7 Tyr-tRNA(Tyr) + 39 Val-tRNA(Val) -> 1598 H+ + 1598 phosphate + 799 ADP + 799 GDP + 53 tRNA(Ala) + 11 tRNA(Arg) + 19 tRNA(Asn) + 19 tRNA(Asp) + 6 tRNA(Cys) + 16 tRNA(Gln) + 22 tRNA(Glu) + 38 tRNA(Gly) + 6 tRNA(His) + 25 tRNA(Ile) + 29 tRNA(Leu) + 30 tRNA(Lys) + 6 tRNA(Met) + 12 tRNA(Phe) + 15 tRNA(Pro) + 27 tRNA(Ser) + 16 tRNA(Thr) + 3 tRNA(Trp) + 7 tRNA(Tyr) + 39 tRNA(Val) + YPL028W_peptide | cytoplasm | - | - | -
r_YPL036W_peptide_translation | 3794 H2O + 1897 ATP + 1897 GTP + 103 Ala-tRNA(Ala) + 34 Arg-tRNA(Arg) + 31 Asn-tRNA(Asn) + 53 Asp-tRNA(Asp) + 9 Cys-tRNA(Cys) + 26 Gln-tRNA(Gln) + 61 Glu-tRNA(Glu) + 76 Gly-tRNA(Gly) + 13 His-tRNA(His) + 69 Ile-tRNA(Ile) + 89 Leu-tRNA(Leu) + 46 Lys-tRNA(Lys) + 23 Met-tRNA(Met) + 37 Phe-tRNA(Phe) + 34 Pro-tRNA(Pro) + 71 Ser-tRNA(Ser) + 56 Thr-tRNA(Thr) + 15 Trp-tRNA(Trp) + 23 Tyr-tRNA(Tyr) + 79 Val-tRNA(Val) -> 3794 H+ + 3794 phosphate + 1897 ADP + 1897 GDP + 103 tRNA(Ala) + 34 tRNA(Arg) + 31 tRNA(Asn) + 53 tRNA(Asp) + 9 tRNA(Cys) + 26 tRNA(Gln) + 61 tRNA(Glu) + 76 tRNA(Gly) + 13 tRNA(His) + 69 tRNA(Ile) + 89 tRNA(Leu) + 46 tRNA(Lys) + 23 tRNA(Met) + 37 tRNA(Phe) + 34 tRNA(Pro) + 71 tRNA(Ser) + 56 tRNA(Thr) + 15 tRNA(Trp) + 23 tRNA(Tyr) + 79 tRNA(Val) + YPL036W_peptide | cytoplasm | - | - | -
r_YPL040C_peptide_translation | 4014 H2O + 2007 ATP + 2007 GTP + 42 Ala-tRNA(Ala) + 46 Arg-tRNA(Arg) + 51 Asn-tRNA(Asn) + 52 Asp-tRNA(Asp) + 14 Cys-tRNA(Cys) + 49 Gln-tRNA(Gln) + 67 Glu-tRNA(Glu) + 47 Gly-tRNA(Gly) + 34 His-tRNA(His) + 72 Ile-tRNA(Ile) + 119 Leu-tRNA(Leu) + 79 Lys-tRNA(Lys) + 16 Met-tRNA(Met) + 38 Phe-tRNA(Phe) + 41 Pro-tRNA(Pro) + 79 Ser-tRNA(Ser) + 52 Thr-tRNA(Thr) + 18 Trp-tRNA(Trp) + 42 Tyr-tRNA(Tyr) + 45 Val-tRNA(Val) -> 4014 H+ + 4014 phosphate + 2007 ADP + 2007 GDP + 42 tRNA(Ala) + 46 tRNA(Arg) + 51 tRNA(Asn) + 52 tRNA(Asp) + 14 tRNA(Cys) + 49 tRNA(Gln) + 67 tRNA(Glu) + 47 tRNA(Gly) + 34 tRNA(His) + 72 tRNA(Ile) + 119 tRNA(Leu) + 79 tRNA(Lys) + 16 tRNA(Met) + 38 tRNA(Phe) + 41 tRNA(Pro) + 79 tRNA(Ser) + 52 tRNA(Thr) + 18 tRNA(Trp) + 42 tRNA(Tyr) + 45 tRNA(Val) + YPL040C_peptide | cytoplasm | - | - | -
r_YPL053C_peptide_translation | 1790 H2O + 895 ATP + 895 GTP + 23 Ala-tRNA(Ala) + 17 Arg-tRNA(Arg) + 28 Asn-tRNA(Asn) + 31 Asp-tRNA(Asp) + 7 Cys-tRNA(Cys) + 17 Gln-tRNA(Gln) + 34 Glu-tRNA(Glu) + 23 Gly-tRNA(Gly) + 9 His-tRNA(His) + 36 Ile-tRNA(Ile) + 27 Leu-tRNA(Leu) + 35 Lys-tRNA(Lys) + 13 Met-tRNA(Met) + 34 Phe-tRNA(Phe) + 20 Pro-tRNA(Pro) + 30 Ser-tRNA(Ser) + 15 Thr-tRNA(Thr) + 12 Trp-tRNA(Trp) + 18 Tyr-tRNA(Tyr) + 18 Val-tRNA(Val) -> 1790 H+ + 1790 phosphate + 895 ADP + 895 GDP + 23 tRNA(Ala) + 17 tRNA(Arg) + 28 tRNA(Asn) + 31 tRNA(Asp) + 7 tRNA(Cys) + 17 tRNA(Gln) + 34 tRNA(Glu) + 23 tRNA(Gly) + 9 tRNA(His) + 36 tRNA(Ile) + 27 tRNA(Leu) + 35 tRNA(Lys) + 13 tRNA(Met) + 34 tRNA(Phe) + 20 tRNA(Pro) + 30 tRNA(Ser) + 15 tRNA(Thr) + 12 tRNA(Trp) + 18 tRNA(Tyr) + 18 tRNA(Val) + YPL053C_peptide | cytoplasm | - | - | -
r_YPL057C_peptide_translation | 1534 H2O + 767 ATP + 767 GTP + 15 Ala-tRNA(Ala) + 16 Arg-tRNA(Arg) + 16 Asn-tRNA(Asn) + 25 Asp-tRNA(Asp) + 7 Cys-tRNA(Cys) + 7 Gln-tRNA(Gln) + 16 Glu-tRNA(Glu) + 15 Gly-tRNA(Gly) + 9 His-tRNA(His) + 28 Ile-tRNA(Ile) + 49 Leu-tRNA(Leu) + 36 Lys-tRNA(Lys) + 8 Met-tRNA(Met) + 22 Phe-tRNA(Phe) + 18 Pro-tRNA(Pro) + 30 Ser-tRNA(Ser) + 20 Thr-tRNA(Thr) + 9 Trp-tRNA(Trp) + 24 Tyr-tRNA(Tyr) + 13 Val-tRNA(Val) -> 1534 H+ + 1534 phosphate + 767 ADP + 767 GDP + 15 tRNA(Ala) + 16 tRNA(Arg) + 16 tRNA(Asn) + 25 tRNA(Asp) + 7 tRNA(Cys) + 7 tRNA(Gln) + 16 tRNA(Glu) + 15 tRNA(Gly) + 9 tRNA(His) + 28 tRNA(Ile) + 49 tRNA(Leu) + 36 tRNA(Lys) + 8 tRNA(Met) + 22 tRNA(Phe) + 18 tRNA(Pro) + 30 tRNA(Ser) + 20 tRNA(Thr) + 9 tRNA(Trp) + 24 tRNA(Tyr) + 13 tRNA(Val) + YPL057C_peptide | cytoplasm | - | - | -
r_YPL059W_peptide_translation | 606 H2O + 303 ATP + 303 GTP + 12 Ala-tRNA(Ala) + 9 Arg-tRNA(Arg) + 5 Asn-tRNA(Asn) + 6 Asp-tRNA(Asp) + 2 Cys-tRNA(Cys) + 4 Gln-tRNA(Gln) + 18 Glu-tRNA(Glu) + 9 Gly-tRNA(Gly) + 10 Ile-tRNA(Ile) + 15 Leu-tRNA(Leu) + 9 Lys-tRNA(Lys) + 5 Met-tRNA(Met) + 9 Phe-tRNA(Phe) + 11 Pro-tRNA(Pro) + 8 Ser-tRNA(Ser) + 7 Thr-tRNA(Thr) + Trp-tRNA(Trp) + 4 Tyr-tRNA(Tyr) + 7 Val-tRNA(Val) -> 606 H+ + 606 phosphate + 303 ADP + 303 GDP + 12 tRNA(Ala) + 9 tRNA(Arg) + 5 tRNA(Asn) + 6 tRNA(Asp) + 2 tRNA(Cys) + 4 tRNA(Gln) + 18 tRNA(Glu) + 9 tRNA(Gly) + 10 tRNA(Ile) + 15 tRNA(Leu) + 9 tRNA(Lys) + 5 tRNA(Met) + 9 tRNA(Phe) + 11 tRNA(Pro) + 8 tRNA(Ser) + 7 tRNA(Thr) + tRNA(Trp) + 4 tRNA(Tyr) + 7 tRNA(Val) + YPL059W_peptide | cytoplasm | - | - | -
r_YPL060W_peptide_translation | 1658 H2O + 829 ATP + 829 GTP + 16 Ala-tRNA(Ala) + 24 Arg-tRNA(Arg) + 21 Asn-tRNA(Asn) + 27 Asp-tRNA(Asp) + 3 Cys-tRNA(Cys) + 11 Gln-tRNA(Gln) + 24 Glu-tRNA(Glu) + 19 Gly-tRNA(Gly) + 8 His-tRNA(His) + 32 Ile-tRNA(Ile) + 66 Leu-tRNA(Leu) + 32 Lys-tRNA(Lys) + 16 Met-tRNA(Met) + 14 Phe-tRNA(Phe) + 10 Pro-tRNA(Pro) + 36 Ser-tRNA(Ser) + 22 Thr-tRNA(Thr) + Trp-tRNA(Trp) + 12 Tyr-tRNA(Tyr) + 20 Val-tRNA(Val) -> 1658 H+ + 1658 phosphate + 829 ADP + 829 GDP + 16 tRNA(Ala) + 24 tRNA(Arg) + 21 tRNA(Asn) + 27 tRNA(Asp) + 3 tRNA(Cys) + 11 tRNA(Gln) + 24 tRNA(Glu) + 19 tRNA(Gly) + 8 tRNA(His) + 32 tRNA(Ile) + 66 tRNA(Leu) + 32 tRNA(Lys) + 16 tRNA(Met) + 14 tRNA(Phe) + 10 tRNA(Pro) + 36 tRNA(Ser) + 22 tRNA(Thr) + tRNA(Trp) + 12 tRNA(Tyr) + 20 tRNA(Val) + YPL060W_peptide | cytoplasm | - | - | -
r_YPL061W_peptide_translation | 2006 H2O + 1003 ATP + 1003 GTP + 44 Ala-tRNA(Ala) + 17 Arg-tRNA(Arg) + 27 Asn-tRNA(Asn) + 27 Asp-tRNA(Asp) + 7 Cys-tRNA(Cys) + 11 Gln-tRNA(Gln) + 36 Glu-tRNA(Glu) + 45 Gly-tRNA(Gly) + 4 His-tRNA(His) + 35 Ile-tRNA(Ile) + 38 Leu-tRNA(Leu) + 37 Lys-tRNA(Lys) + 12 Met-tRNA(Met) + 21 Phe-tRNA(Phe) + 21 Pro-tRNA(Pro) + 24 Ser-tRNA(Ser) + 37 Thr-tRNA(Thr) + 4 Trp-tRNA(Trp) + 16 Tyr-tRNA(Tyr) + 38 Val-tRNA(Val) -> 2006 H+ + 2006 phosphate + 1003 ADP + 1003 GDP + 44 tRNA(Ala) + 17 tRNA(Arg) + 27 tRNA(Asn) + 27 tRNA(Asp) + 7 tRNA(Cys) + 11 tRNA(Gln) + 36 tRNA(Glu) + 45 tRNA(Gly) + 4 tRNA(His) + 35 tRNA(Ile) + 38 tRNA(Leu) + 37 tRNA(Lys) + 12 tRNA(Met) + 21 tRNA(Phe) + 21 tRNA(Pro) + 24 tRNA(Ser) + 37 tRNA(Thr) + 4 tRNA(Trp) + 16 tRNA(Tyr) + 38 tRNA(Val) + YPL061W_peptide | cytoplasm | - | - | -
r_YPL069C_peptide_translation | 1346 H2O + 673 ATP + 673 GTP + 11 Ala-tRNA(Ala) + 12 Arg-tRNA(Arg) + 29 Asn-tRNA(Asn) + 20 Asp-tRNA(Asp) + 15 Gln-tRNA(Gln) + 20 Glu-tRNA(Glu) + 12 Gly-tRNA(Gly) + 13 His-tRNA(His) + 33 Ile-tRNA(Ile) + 51 Leu-tRNA(Leu) + 18 Lys-tRNA(Lys) + 11 Met-tRNA(Met) + 13 Phe-tRNA(Phe) + 13 Pro-tRNA(Pro) + 22 Ser-tRNA(Ser) + 19 Thr-tRNA(Thr) + 2 Trp-tRNA(Trp) + 11 Tyr-tRNA(Tyr) + 11 Val-tRNA(Val) -> 1346 H+ + 1346 phosphate + 673 ADP + 673 GDP + 11 tRNA(Ala) + 12 tRNA(Arg) + 29 tRNA(Asn) + 20 tRNA(Asp) + 15 tRNA(Gln) + 20 tRNA(Glu) + 12 tRNA(Gly) + 13 tRNA(His) + 33 tRNA(Ile) + 51 tRNA(Leu) + 18 tRNA(Lys) + 11 tRNA(Met) + 13 tRNA(Phe) + 13 tRNA(Pro) + 22 tRNA(Ser) + 19 tRNA(Thr) + 2 tRNA(Trp) + 11 tRNA(Tyr) + 11 tRNA(Val) + YPL069C_peptide | cytoplasm | - | - | -
r_YPL076W_peptide_translation | 1126 H2O + 563 ATP + 563 GTP + 12 Ala-tRNA(Ala) + 11 Arg-tRNA(Arg) + 11 Asn-tRNA(Asn) + 14 Asp-tRNA(Asp) + 2 Cys-tRNA(Cys) + 6 Gln-tRNA(Gln) + 4 Glu-tRNA(Glu) + 2 Gly-tRNA(Gly) + His-tRNA(His) + 33 Ile-tRNA(Ile) + 37 Leu-tRNA(Leu) + 16 Lys-tRNA(Lys) + 5 Met-tRNA(Met) + 19 Phe-tRNA(Phe) + 13 Pro-tRNA(Pro) + 32 Ser-tRNA(Ser) + 24 Thr-tRNA(Thr) + 9 Trp-tRNA(Trp) + 15 Tyr-tRNA(Tyr) + 15 Val-tRNA(Val) -> 1126 H+ + 1126 phosphate + 563 ADP + 563 GDP + 12 tRNA(Ala) + 11 tRNA(Arg) + 11 tRNA(Asn) + 14 tRNA(Asp) + 2 tRNA(Cys) + 6 tRNA(Gln) + 4 tRNA(Glu) + 2 tRNA(Gly) + tRNA(His) + 33 tRNA(Ile) + 37 tRNA(Leu) + 16 tRNA(Lys) + 5 tRNA(Met) + 19 tRNA(Phe) + 13 tRNA(Pro) + 32 tRNA(Ser) + 24 tRNA(Thr) + 9 tRNA(Trp) + 15 tRNA(Tyr) + 15 tRNA(Val) + YPL076W_peptide | cytoplasm | - | - | -
r_YPL078C_peptide_translation | 982 H2O + 491 ATP + 491 GTP + 23 Ala-tRNA(Ala) + 11 Arg-tRNA(Arg) + 10 Asn-tRNA(Asn) + 9 Asp-tRNA(Asp) + Cys-tRNA(Cys) + 13 Gln-tRNA(Gln) + 18 Glu-tRNA(Glu) + 10 Gly-tRNA(Gly) + 2 His-tRNA(His) + 13 Ile-tRNA(Ile) + 27 Leu-tRNA(Leu) + 21 Lys-tRNA(Lys) + 7 Met-tRNA(Met) + 7 Phe-tRNA(Phe) + 6 Pro-tRNA(Pro) + 26 Ser-tRNA(Ser) + 11 Thr-tRNA(Thr) + Trp-tRNA(Trp) + 6 Tyr-tRNA(Tyr) + 23 Val-tRNA(Val) -> 982 H+ + 982 phosphate + 491 ADP + 491 GDP + 23 tRNA(Ala) + 11 tRNA(Arg) + 10 tRNA(Asn) + 9 tRNA(Asp) + tRNA(Cys) + 13 tRNA(Gln) + 18 tRNA(Glu) + 10 tRNA(Gly) + 2 tRNA(His) + 13 tRNA(Ile) + 27 tRNA(Leu) + 21 tRNA(Lys) + 7 tRNA(Met) + 7 tRNA(Phe) + 6 tRNA(Pro) + 26 tRNA(Ser) + 11 tRNA(Thr) + tRNA(Trp) + 6 tRNA(Tyr) + 23 tRNA(Val) + YPL078C_peptide | cytoplasm | - | - | -
r_YPL087W_peptide_translation | 1274 H2O + 637 ATP + 637 GTP + 10 Ala-tRNA(Ala) + 10 Arg-tRNA(Arg) + 10 Asn-tRNA(Asn) + 8 Asp-tRNA(Asp) + 4 Cys-tRNA(Cys) + 9 Gln-tRNA(Gln) + 15 Glu-tRNA(Glu) + 19 Gly-tRNA(Gly) + 7 His-tRNA(His) + 33 Ile-tRNA(Ile) + 39 Leu-tRNA(Leu) + 12 Lys-tRNA(Lys) + 11 Met-tRNA(Met) + 19 Phe-tRNA(Phe) + 14 Pro-tRNA(Pro) + 19 Ser-tRNA(Ser) + 21 Thr-tRNA(Thr) + 15 Trp-tRNA(Trp) + 21 Tyr-tRNA(Tyr) + 22 Val-tRNA(Val) -> 1274 H+ + 1274 phosphate + 637 ADP + 637 GDP + 10 tRNA(Ala) + 10 tRNA(Arg) + 10 tRNA(Asn) + 8 tRNA(Asp) + 4 tRNA(Cys) + 9 tRNA(Gln) + 15 tRNA(Glu) + 19 tRNA(Gly) + 7 tRNA(His) + 33 tRNA(Ile) + 39 tRNA(Leu) + 12 tRNA(Lys) + 11 tRNA(Met) + 19 tRNA(Phe) + 14 tRNA(Pro) + 19 tRNA(Ser) + 21 tRNA(Thr) + 15 tRNA(Trp) + 21 tRNA(Tyr) + 22 tRNA(Val) + YPL087W_peptide | cytoplasm | - | - | -
r_YPL088W_peptide_translation | 1374 H2O + 687 ATP + 687 GTP + 17 Ala-tRNA(Ala) + 19 Arg-tRNA(Arg) + 14 Asn-tRNA(Asn) + 18 Asp-tRNA(Asp) + 4 Cys-tRNA(Cys) + 12 Gln-tRNA(Gln) + 29 Glu-tRNA(Glu) + 16 Gly-tRNA(Gly) + 11 His-tRNA(His) + 27 Ile-tRNA(Ile) + 35 Leu-tRNA(Leu) + 27 Lys-tRNA(Lys) + 11 Met-tRNA(Met) + 13 Phe-tRNA(Phe) + 11 Pro-tRNA(Pro) + 22 Ser-tRNA(Ser) + 18 Thr-tRNA(Thr) + 5 Trp-tRNA(Trp) + 14 Tyr-tRNA(Tyr) + 20 Val-tRNA(Val) -> 1374 H+ + 1374 phosphate + 687 ADP + 687 GDP + 17 tRNA(Ala) + 19 tRNA(Arg) + 14 tRNA(Asn) + 18 tRNA(Asp) + 4 tRNA(Cys) + 12 tRNA(Gln) + 29 tRNA(Glu) + 16 tRNA(Gly) + 11 tRNA(His) + 27 tRNA(Ile) + 35 tRNA(Leu) + 27 tRNA(Lys) + 11 tRNA(Met) + 13 tRNA(Phe) + 11 tRNA(Pro) + 22 tRNA(Ser) + 18 tRNA(Thr) + 5 tRNA(Trp) + 14 tRNA(Tyr) + 20 tRNA(Val) + YPL088W_peptide | cytoplasm | - | - | -
r_YPL091W_peptide_translation | 1938 H2O + 969 ATP + 969 GTP + 33 Ala-tRNA(Ala) + 18 Arg-tRNA(Arg) + 28 Asn-tRNA(Asn) + 24 Asp-tRNA(Asp) + 5 Cys-tRNA(Cys) + 11 Gln-tRNA(Gln) + 35 Glu-tRNA(Glu) + 43 Gly-tRNA(Gly) + 15 His-tRNA(His) + 32 Ile-tRNA(Ile) + 34 Leu-tRNA(Leu) + 42 Lys-tRNA(Lys) + 10 Met-tRNA(Met) + 17 Phe-tRNA(Phe) + 14 Pro-tRNA(Pro) + 29 Ser-tRNA(Ser) + 26 Thr-tRNA(Thr) + 4 Trp-tRNA(Trp) + 19 Tyr-tRNA(Tyr) + 45 Val-tRNA(Val) -> 1938 H+ + 1938 phosphate + 969 ADP + 969 GDP + 33 tRNA(Ala) + 18 tRNA(Arg) + 28 tRNA(Asn) + 24 tRNA(Asp) + 5 tRNA(Cys) + 11 tRNA(Gln) + 35 tRNA(Glu) + 43 tRNA(Gly) + 15 tRNA(His) + 32 tRNA(Ile) + 34 tRNA(Leu) + 42 tRNA(Lys) + 10 tRNA(Met) + 17 tRNA(Phe) + 14 tRNA(Pro) + 29 tRNA(Ser) + 26 tRNA(Thr) + 4 tRNA(Trp) + 19 tRNA(Tyr) + 45 tRNA(Val) + YPL091W_peptide | cytoplasm | - | - | -
r_YPL092W_peptide_translation | 1838 H2O + 919 ATP + 919 GTP + 28 Ala-tRNA(Ala) + 12 Arg-tRNA(Arg) + 23 Asn-tRNA(Asn) + 8 Asp-tRNA(Asp) + 10 Cys-tRNA(Cys) + 9 Gln-tRNA(Gln) + 18 Glu-tRNA(Glu) + 25 Gly-tRNA(Gly) + 8 His-tRNA(His) + 42 Ile-tRNA(Ile) + 52 Leu-tRNA(Leu) + 21 Lys-tRNA(Lys) + 22 Met-tRNA(Met) + 33 Phe-tRNA(Phe) + 16 Pro-tRNA(Pro) + 32 Ser-tRNA(Ser) + 27 Thr-tRNA(Thr) + 12 Trp-tRNA(Trp) + 28 Tyr-tRNA(Tyr) + 33 Val-tRNA(Val) -> 1838 H+ + 1838 phosphate + 919 ADP + 919 GDP + 28 tRNA(Ala) + 12 tRNA(Arg) + 23 tRNA(Asn) + 8 tRNA(Asp) + 10 tRNA(Cys) + 9 tRNA(Gln) + 18 tRNA(Glu) + 25 tRNA(Gly) + 8 tRNA(His) + 42 tRNA(Ile) + 52 tRNA(Leu) + 21 tRNA(Lys) + 22 tRNA(Met) + 33 tRNA(Phe) + 16 tRNA(Pro) + 32 tRNA(Ser) + 27 tRNA(Thr) + 12 tRNA(Trp) + 28 tRNA(Tyr) + 33 tRNA(Val) + YPL092W_peptide | cytoplasm | - | - | -
r_YPL096C_A_peptide_translation | 278 H2O + 139 ATP + 139 GTP + 5 Ala-tRNA(Ala) + 3 Arg-tRNA(Arg) + 2 Asn-tRNA(Asn) + 4 Asp-tRNA(Asp) + 3 Cys-tRNA(Cys) + Gln-tRNA(Gln) + 2 Glu-tRNA(Glu) + 2 Gly-tRNA(Gly) + His-tRNA(His) + 2 Ile-tRNA(Ile) + 13 Leu-tRNA(Leu) + Lys-tRNA(Lys) + 3 Met-tRNA(Met) + 5 Phe-tRNA(Phe) + 2 Pro-tRNA(Pro) + 6 Ser-tRNA(Ser) + 3 Thr-tRNA(Thr) + 5 Trp-tRNA(Trp) + 3 Tyr-tRNA(Tyr) + 3 Val-tRNA(Val) -> 278 H+ + 278 phosphate + 139 ADP + 139 GDP + 5 tRNA(Ala) + 3 tRNA(Arg) + 2 tRNA(Asn) + 4 tRNA(Asp) + 3 tRNA(Cys) + tRNA(Gln) + 2 tRNA(Glu) + 2 tRNA(Gly) + tRNA(His) + 2 tRNA(Ile) + 13 tRNA(Leu) + tRNA(Lys) + 3 tRNA(Met) + 5 tRNA(Phe) + 2 tRNA(Pro) + 6 tRNA(Ser) + 3 tRNA(Thr) + 5 tRNA(Trp) + 3 tRNA(Tyr) + 3 tRNA(Val) + YPL096C_A_peptide | cytoplasm | - | - | -
r_YPL097W_peptide_translation | 1974 H2O + 987 ATP + 987 GTP + 23 Ala-tRNA(Ala) + 28 Arg-tRNA(Arg) + 29 Asn-tRNA(Asn) + 29 Asp-tRNA(Asp) + 7 Cys-tRNA(Cys) + 22 Gln-tRNA(Gln) + 20 Glu-tRNA(Glu) + 34 Gly-tRNA(Gly) + 8 His-tRNA(His) + 35 Ile-tRNA(Ile) + 55 Leu-tRNA(Leu) + 34 Lys-tRNA(Lys) + 8 Met-tRNA(Met) + 22 Phe-tRNA(Phe) + 16 Pro-tRNA(Pro) + 43 Ser-tRNA(Ser) + 25 Thr-tRNA(Thr) + 3 Trp-tRNA(Trp) + 19 Tyr-tRNA(Tyr) + 33 Val-tRNA(Val) -> 1974 H+ + 1974 phosphate + 987 ADP + 987 GDP + 23 tRNA(Ala) + 28 tRNA(Arg) + 29 tRNA(Asn) + 29 tRNA(Asp) + 7 tRNA(Cys) + 22 tRNA(Gln) + 20 tRNA(Glu) + 34 tRNA(Gly) + 8 tRNA(His) + 35 tRNA(Ile) + 55 tRNA(Leu) + 34 tRNA(Lys) + 8 tRNA(Met) + 22 tRNA(Phe) + 16 tRNA(Pro) + 43 tRNA(Ser) + 25 tRNA(Thr) + 3 tRNA(Trp) + 19 tRNA(Tyr) + 33 tRNA(Val) + YPL097W_peptide | cytoplasm | - | - | -
r_YPL104W_peptide_translation | 2638 H2O + 1319 ATP + 1319 GTP + 35 Ala-tRNA(Ala) + 34 Arg-tRNA(Arg) + 37 Asn-tRNA(Asn) + 39 Asp-tRNA(Asp) + 8 Cys-tRNA(Cys) + 23 Gln-tRNA(Gln) + 46 Glu-tRNA(Glu) + 32 Gly-tRNA(Gly) + 12 His-tRNA(His) + 43 Ile-tRNA(Ile) + 62 Leu-tRNA(Leu) + 61 Lys-tRNA(Lys) + 16 Met-tRNA(Met) + 39 Phe-tRNA(Phe) + 34 Pro-tRNA(Pro) + 45 Ser-tRNA(Ser) + 30 Thr-tRNA(Thr) + 5 Trp-tRNA(Trp) + 22 Tyr-tRNA(Tyr) + 36 Val-tRNA(Val) -> 2638 H+ + 2638 phosphate + 1319 ADP + 1319 GDP + 35 tRNA(Ala) + 34 tRNA(Arg) + 37 tRNA(Asn) + 39 tRNA(Asp) + 8 tRNA(Cys) + 23 tRNA(Gln) + 46 tRNA(Glu) + 32 tRNA(Gly) + 12 tRNA(His) + 43 tRNA(Ile) + 62 tRNA(Leu) + 61 tRNA(Lys) + 16 tRNA(Met) + 39 tRNA(Phe) + 34 tRNA(Pro) + 45 tRNA(Ser) + 30 tRNA(Thr) + 5 tRNA(Trp) + 22 tRNA(Tyr) + 36 tRNA(Val) + YPL104W_peptide | cytoplasm | - | - | -
r_YPL110C_peptide_translation | 4898 H2O + 2449 ATP + 2449 GTP + 74 Ala-tRNA(Ala) + 55 Arg-tRNA(Arg) + 88 Asn-tRNA(Asn) + 73 Asp-tRNA(Asp) + 14 Cys-tRNA(Cys) + 35 Gln-tRNA(Gln) + 82 Glu-tRNA(Glu) + 58 Gly-tRNA(Gly) + 37 His-tRNA(His) + 88 Ile-tRNA(Ile) + 136 Leu-tRNA(Leu) + 87 Lys-tRNA(Lys) + 24 Met-tRNA(Met) + 47 Phe-tRNA(Phe) + 44 Pro-tRNA(Pro) + 102 Ser-tRNA(Ser) + 64 Thr-tRNA(Thr) + 13 Trp-tRNA(Trp) + 33 Tyr-tRNA(Tyr) + 70 Val-tRNA(Val) -> 4898 H+ + 4898 phosphate + 2449 ADP + 2449 GDP + 74 tRNA(Ala) + 55 tRNA(Arg) + 88 tRNA(Asn) + 73 tRNA(Asp) + 14 tRNA(Cys) + 35 tRNA(Gln) + 82 tRNA(Glu) + 58 tRNA(Gly) + 37 tRNA(His) + 88 tRNA(Ile) + 136 tRNA(Leu) + 87 tRNA(Lys) + 24 tRNA(Met) + 47 tRNA(Phe) + 44 tRNA(Pro) + 102 tRNA(Ser) + 64 tRNA(Thr) + 13 tRNA(Trp) + 33 tRNA(Tyr) + 70 tRNA(Val) + YPL110C_peptide | cytoplasm | - | - | -
r_YPL111W_peptide_translation | 1338 H2O + 669 ATP + 669 GTP + 26 Ala-tRNA(Ala) + 8 Arg-tRNA(Arg) + 13 Asn-tRNA(Asn) + 21 Asp-tRNA(Asp) + 6 Cys-tRNA(Cys) + 4 Gln-tRNA(Gln) + 20 Glu-tRNA(Glu) + 35 Gly-tRNA(Gly) + 10 His-tRNA(His) + 21 Ile-tRNA(Ile) + 35 Leu-tRNA(Leu) + 22 Lys-tRNA(Lys) + 11 Met-tRNA(Met) + 6 Phe-tRNA(Phe) + 18 Pro-tRNA(Pro) + 22 Ser-tRNA(Ser) + 16 Thr-tRNA(Thr) + 3 Trp-tRNA(Trp) + 11 Tyr-tRNA(Tyr) + 26 Val-tRNA(Val) -> 1338 H+ + 1338 phosphate + 669 ADP + 669 GDP + 26 tRNA(Ala) + 8 tRNA(Arg) + 13 tRNA(Asn) + 21 tRNA(Asp) + 6 tRNA(Cys) + 4 tRNA(Gln) + 20 tRNA(Glu) + 35 tRNA(Gly) + 10 tRNA(His) + 21 tRNA(Ile) + 35 tRNA(Leu) + 22 tRNA(Lys) + 11 tRNA(Met) + 6 tRNA(Phe) + 18 tRNA(Pro) + 22 tRNA(Ser) + 16 tRNA(Thr) + 3 tRNA(Trp) + 11 tRNA(Tyr) + 26 tRNA(Val) + YPL111W_peptide | cytoplasm | - | - | -
r_YPL117C_peptide_translation | 1158 H2O + 579 ATP + 579 GTP + 13 Ala-tRNA(Ala) + 10 Arg-tRNA(Arg) + 22 Asn-tRNA(Asn) + 21 Asp-tRNA(Asp) + 7 Cys-tRNA(Cys) + 10 Gln-tRNA(Gln) + 28 Glu-tRNA(Glu) + 13 Gly-tRNA(Gly) + 10 His-tRNA(His) + 20 Ile-tRNA(Ile) + 26 Leu-tRNA(Leu) + 19 Lys-tRNA(Lys) + 8 Met-tRNA(Met) + 14 Phe-tRNA(Phe) + 14 Pro-tRNA(Pro) + 14 Ser-tRNA(Ser) + 16 Thr-tRNA(Thr) + 7 Trp-tRNA(Trp) + 6 Tyr-tRNA(Tyr) + 11 Val-tRNA(Val) -> 1158 H+ + 1158 phosphate + 579 ADP + 579 GDP + 13 tRNA(Ala) + 10 tRNA(Arg) + 22 tRNA(Asn) + 21 tRNA(Asp) + 7 tRNA(Cys) + 10 tRNA(Gln) + 28 tRNA(Glu) + 13 tRNA(Gly) + 10 tRNA(His) + 20 tRNA(Ile) + 26 tRNA(Leu) + 19 tRNA(Lys) + 8 tRNA(Met) + 14 tRNA(Phe) + 14 tRNA(Pro) + 14 tRNA(Ser) + 16 tRNA(Thr) + 7 tRNA(Trp) + 6 tRNA(Tyr) + 11 tRNA(Val) + YPL117C_peptide | cytoplasm | - | - | -
r_YPL132W_peptide_translation | 1206 H2O + 603 ATP + 603 GTP + 32 Ala-tRNA(Ala) + 22 Arg-tRNA(Arg) + 10 Asn-tRNA(Asn) + 20 Asp-tRNA(Asp) + 5 Cys-tRNA(Cys) + 9 Gln-tRNA(Gln) + 17 Glu-tRNA(Glu) + 11 Gly-tRNA(Gly) + 4 His-tRNA(His) + 24 Ile-tRNA(Ile) + 22 Leu-tRNA(Leu) + 20 Lys-tRNA(Lys) + 6 Met-tRNA(Met) + 20 Phe-tRNA(Phe) + 16 Pro-tRNA(Pro) + 20 Ser-tRNA(Ser) + 14 Thr-tRNA(Thr) + 2 Trp-tRNA(Trp) + 11 Tyr-tRNA(Tyr) + 16 Val-tRNA(Val) -> 1206 H+ + 1206 phosphate + 603 ADP + 603 GDP + 32 tRNA(Ala) + 22 tRNA(Arg) + 10 tRNA(Asn) + 20 tRNA(Asp) + 5 tRNA(Cys) + 9 tRNA(Gln) + 17 tRNA(Glu) + 11 tRNA(Gly) + 4 tRNA(His) + 24 tRNA(Ile) + 22 tRNA(Leu) + 20 tRNA(Lys) + 6 tRNA(Met) + 20 tRNA(Phe) + 16 tRNA(Pro) + 20 tRNA(Ser) + 14 tRNA(Thr) + 2 tRNA(Trp) + 11 tRNA(Tyr) + 16 tRNA(Val) + YPL132W_peptide | cytoplasm | - | - | -
r_YPL134C_peptide_translation | 1246 H2O + 623 ATP + 623 GTP + 25 Ala-tRNA(Ala) + 13 Arg-tRNA(Arg) + 11 Asn-tRNA(Asn) + 9 Asp-tRNA(Asp) + 2 Cys-tRNA(Cys) + 10 Gln-tRNA(Gln) + 12 Glu-tRNA(Glu) + 26 Gly-tRNA(Gly) + 4 His-tRNA(His) + 19 Ile-tRNA(Ile) + 28 Leu-tRNA(Leu) + 27 Lys-tRNA(Lys) + 9 Met-tRNA(Met) + 19 Phe-tRNA(Phe) + 16 Pro-tRNA(Pro) + 16 Ser-tRNA(Ser) + 20 Thr-tRNA(Thr) + 3 Trp-tRNA(Trp) + 11 Tyr-tRNA(Tyr) + 31 Val-tRNA(Val) -> 1246 H+ + 1246 phosphate + 623 ADP + 623 GDP + 25 tRNA(Ala) + 13 tRNA(Arg) + 11 tRNA(Asn) + 9 tRNA(Asp) + 2 tRNA(Cys) + 10 tRNA(Gln) + 12 tRNA(Glu) + 26 tRNA(Gly) + 4 tRNA(His) + 19 tRNA(Ile) + 28 tRNA(Leu) + 27 tRNA(Lys) + 9 tRNA(Met) + 19 tRNA(Phe) + 16 tRNA(Pro) + 16 tRNA(Ser) + 20 tRNA(Thr) + 3 tRNA(Trp) + 11 tRNA(Tyr) + 31 tRNA(Val) + YPL134C_peptide | cytoplasm | - | - | -
r_YPL135W_peptide_translation | 666 H2O + 333 ATP + 333 GTP + 16 Ala-tRNA(Ala) + 8 Arg-tRNA(Arg) + 6 Asn-tRNA(Asn) + 8 Asp-tRNA(Asp) + 3 Cys-tRNA(Cys) + 2 Gln-tRNA(Gln) + 6 Glu-tRNA(Glu) + 10 Gly-tRNA(Gly) + 4 His-tRNA(His) + 11 Ile-tRNA(Ile) + 15 Leu-tRNA(Leu) + 15 Lys-tRNA(Lys) + 9 Met-tRNA(Met) + 3 Phe-tRNA(Phe) + 10 Pro-tRNA(Pro) + 12 Ser-tRNA(Ser) + 11 Thr-tRNA(Thr) + 4 Tyr-tRNA(Tyr) + 13 Val-tRNA(Val) -> 666 H+ + 666 phosphate + 333 ADP + 333 GDP + 16 tRNA(Ala) + 8 tRNA(Arg) + 6 tRNA(Asn) + 8 tRNA(Asp) + 3 tRNA(Cys) + 2 tRNA(Gln) + 6 tRNA(Glu) + 10 tRNA(Gly) + 4 tRNA(His) + 11 tRNA(Ile) + 15 tRNA(Leu) + 15 tRNA(Lys) + 9 tRNA(Met) + 3 tRNA(Phe) + 10 tRNA(Pro) + 12 tRNA(Ser) + 11 tRNA(Thr) + 4 tRNA(Tyr) + 13 tRNA(Val) + YPL135W_peptide | cytoplasm | - | - | -
r_YPL147W_peptide_translation | 3486 H2O + 1743 ATP + 1743 GTP + 43 Ala-tRNA(Ala) + 54 Arg-tRNA(Arg) + 54 Asn-tRNA(Asn) + 49 Asp-tRNA(Asp) + 6 Cys-tRNA(Cys) + 25 Gln-tRNA(Gln) + 39 Glu-tRNA(Glu) + 43 Gly-tRNA(Gly) + 14 His-tRNA(His) + 77 Ile-tRNA(Ile) + 107 Leu-tRNA(Leu) + 65 Lys-tRNA(Lys) + 20 Met-tRNA(Met) + 49 Phe-tRNA(Phe) + 29 Pro-tRNA(Pro) + 63 Ser-tRNA(Ser) + 41 Thr-tRNA(Thr) + 9 Trp-tRNA(Trp) + 34 Tyr-tRNA(Tyr) + 50 Val-tRNA(Val) -> 3486 H+ + 3486 phosphate + 1743 ADP + 1743 GDP + 43 tRNA(Ala) + 54 tRNA(Arg) + 54 tRNA(Asn) + 49 tRNA(Asp) + 6 tRNA(Cys) + 25 tRNA(Gln) + 39 tRNA(Glu) + 43 tRNA(Gly) + 14 tRNA(His) + 77 tRNA(Ile) + 107 tRNA(Leu) + 65 tRNA(Lys) + 20 tRNA(Met) + 49 tRNA(Phe) + 29 tRNA(Pro) + 63 tRNA(Ser) + 41 tRNA(Thr) + 9 tRNA(Trp) + 34 tRNA(Tyr) + 50 tRNA(Val) + YPL147W_peptide | cytoplasm | - | - | -
r_YPL148C_peptide_translation | 698 H2O + 349 ATP + 349 GTP + 9 Ala-tRNA(Ala) + 8 Arg-tRNA(Arg) + 6 Asn-tRNA(Asn) + 8 Asp-tRNA(Asp) + 6 Cys-tRNA(Cys) + 5 Gln-tRNA(Gln) + 11 Glu-tRNA(Glu) + 8 Gly-tRNA(Gly) + 7 His-tRNA(His) + 8 Ile-tRNA(Ile) + 20 Leu-tRNA(Leu) + 15 Lys-tRNA(Lys) + 5 Met-tRNA(Met) + 10 Phe-tRNA(Phe) + 8 Pro-tRNA(Pro) + 12 Ser-tRNA(Ser) + 8 Thr-tRNA(Thr) + Trp-tRNA(Trp) + 9 Tyr-tRNA(Tyr) + 10 Val-tRNA(Val) -> 698 H+ + 698 phosphate + 349 ADP + 349 GDP + 9 tRNA(Ala) + 8 tRNA(Arg) + 6 tRNA(Asn) + 8 tRNA(Asp) + 6 tRNA(Cys) + 5 tRNA(Gln) + 11 tRNA(Glu) + 8 tRNA(Gly) + 7 tRNA(His) + 8 tRNA(Ile) + 20 tRNA(Leu) + 15 tRNA(Lys) + 5 tRNA(Met) + 10 tRNA(Phe) + 8 tRNA(Pro) + 12 tRNA(Ser) + 8 tRNA(Thr) + tRNA(Trp) + 9 tRNA(Tyr) + 10 tRNA(Val) + YPL148C_peptide | cytoplasm | - | - | -
r_YPL160W_peptide_translation | 4366 H2O + 2183 ATP + 2183 GTP + 97 Ala-tRNA(Ala) + 41 Arg-tRNA(Arg) + 39 Asn-tRNA(Asn) + 64 Asp-tRNA(Asp) + 13 Cys-tRNA(Cys) + 37 Gln-tRNA(Gln) + 99 Glu-tRNA(Glu) + 60 Gly-tRNA(Gly) + 20 His-tRNA(His) + 74 Ile-tRNA(Ile) + 77 Leu-tRNA(Leu) + 100 Lys-tRNA(Lys) + 28 Met-tRNA(Met) + 59 Phe-tRNA(Phe) + 52 Pro-tRNA(Pro) + 56 Ser-tRNA(Ser) + 57 Thr-tRNA(Thr) + 13 Trp-tRNA(Trp) + 52 Tyr-tRNA(Tyr) + 53 Val-tRNA(Val) -> 4366 H+ + 4366 phosphate + 2183 ADP + 2183 GDP + 97 tRNA(Ala) + 41 tRNA(Arg) + 39 tRNA(Asn) + 64 tRNA(Asp) + 13 tRNA(Cys) + 37 tRNA(Gln) + 99 tRNA(Glu) + 60 tRNA(Gly) + 20 tRNA(His) + 74 tRNA(Ile) + 77 tRNA(Leu) + 100 tRNA(Lys) + 28 tRNA(Met) + 59 tRNA(Phe) + 52 tRNA(Pro) + 56 tRNA(Ser) + 57 tRNA(Thr) + 13 tRNA(Trp) + 52 tRNA(Tyr) + 53 tRNA(Val) + YPL160W_peptide | cytoplasm | - | - | -
r_YPL172C_peptide_translation | 1854 H2O + 927 ATP + 927 GTP + 38 Ala-tRNA(Ala) + 24 Arg-tRNA(Arg) + 29 Asn-tRNA(Asn) + 12 Asp-tRNA(Asp) + 7 Cys-tRNA(Cys) + 15 Gln-tRNA(Gln) + 11 Glu-tRNA(Glu) + 29 Gly-tRNA(Gly) + 12 His-tRNA(His) + 31 Ile-tRNA(Ile) + 46 Leu-tRNA(Leu) + 27 Lys-tRNA(Lys) + 16 Met-tRNA(Met) + 21 Phe-tRNA(Phe) + 24 Pro-tRNA(Pro) + 32 Ser-tRNA(Ser) + 32 Thr-tRNA(Thr) + 12 Trp-tRNA(Trp) + 21 Tyr-tRNA(Tyr) + 24 Val-tRNA(Val) -> 1854 H+ + 1854 phosphate + 927 ADP + 927 GDP + 38 tRNA(Ala) + 24 tRNA(Arg) + 29 tRNA(Asn) + 12 tRNA(Asp) + 7 tRNA(Cys) + 15 tRNA(Gln) + 11 tRNA(Glu) + 29 tRNA(Gly) + 12 tRNA(His) + 31 tRNA(Ile) + 46 tRNA(Leu) + 27 tRNA(Lys) + 16 tRNA(Met) + 21 tRNA(Phe) + 24 tRNA(Pro) + 32 tRNA(Ser) + 32 tRNA(Thr) + 12 tRNA(Trp) + 21 tRNA(Tyr) + 24 tRNA(Val) + YPL172C_peptide | cytoplasm | - | - | -
r_YPL175W_peptide_translation | 1814 H2O + 907 ATP + 907 GTP + 21 Ala-tRNA(Ala) + 21 Arg-tRNA(Arg) + 19 Asn-tRNA(Asn) + 26 Asp-tRNA(Asp) + 7 Cys-tRNA(Cys) + 13 Gln-tRNA(Gln) + 23 Glu-tRNA(Glu) + 23 Gly-tRNA(Gly) + 17 His-tRNA(His) + 39 Ile-tRNA(Ile) + 41 Leu-tRNA(Leu) + 26 Lys-tRNA(Lys) + 12 Met-tRNA(Met) + 23 Phe-tRNA(Phe) + 17 Pro-tRNA(Pro) + 32 Ser-tRNA(Ser) + 33 Thr-tRNA(Thr) + 6 Trp-tRNA(Trp) + 13 Tyr-tRNA(Tyr) + 41 Val-tRNA(Val) -> 1814 H+ + 1814 phosphate + 907 ADP + 907 GDP + 21 tRNA(Ala) + 21 tRNA(Arg) + 19 tRNA(Asn) + 26 tRNA(Asp) + 7 tRNA(Cys) + 13 tRNA(Gln) + 23 tRNA(Glu) + 23 tRNA(Gly) + 17 tRNA(His) + 39 tRNA(Ile) + 41 tRNA(Leu) + 26 tRNA(Lys) + 12 tRNA(Met) + 23 tRNA(Phe) + 17 tRNA(Pro) + 32 tRNA(Ser) + 33 tRNA(Thr) + 6 tRNA(Trp) + 13 tRNA(Tyr) + 41 tRNA(Val) + YPL175W_peptide | cytoplasm | - | - | -
r_YPL188W_peptide_translation | 1662 H2O + 831 ATP + 831 GTP + 14 Ala-tRNA(Ala) + 19 Arg-tRNA(Arg) + 25 Asn-tRNA(Asn) + 23 Asp-tRNA(Asp) + 4 Cys-tRNA(Cys) + 14 Gln-tRNA(Gln) + 17 Glu-tRNA(Glu) + 23 Gly-tRNA(Gly) + 13 His-tRNA(His) + 29 Ile-tRNA(Ile) + 40 Leu-tRNA(Leu) + 28 Lys-tRNA(Lys) + 6 Met-tRNA(Met) + 19 Phe-tRNA(Phe) + 28 Pro-tRNA(Pro) + 40 Ser-tRNA(Ser) + 29 Thr-tRNA(Thr) + 4 Trp-tRNA(Trp) + 9 Tyr-tRNA(Tyr) + 31 Val-tRNA(Val) -> 1662 H+ + 1662 phosphate + 831 ADP + 831 GDP + 14 tRNA(Ala) + 19 tRNA(Arg) + 25 tRNA(Asn) + 23 tRNA(Asp) + 4 tRNA(Cys) + 14 tRNA(Gln) + 17 tRNA(Glu) + 23 tRNA(Gly) + 13 tRNA(His) + 29 tRNA(Ile) + 40 tRNA(Leu) + 28 tRNA(Lys) + 6 tRNA(Met) + 19 tRNA(Phe) + 28 tRNA(Pro) + 40 tRNA(Ser) + 29 tRNA(Thr) + 4 tRNA(Trp) + 9 tRNA(Tyr) + 31 tRNA(Val) + YPL188W_peptide | cytoplasm | - | - | -
r_YPL189W_peptide_translation | 2442 H2O + 1221 ATP + 1221 GTP + 34 Ala-tRNA(Ala) + 33 Arg-tRNA(Arg) + 37 Asn-tRNA(Asn) + 18 Asp-tRNA(Asp) + 9 Cys-tRNA(Cys) + 15 Gln-tRNA(Gln) + 23 Glu-tRNA(Glu) + 26 Gly-tRNA(Gly) + 12 His-tRNA(His) + 55 Ile-tRNA(Ile) + 68 Leu-tRNA(Leu) + 33 Lys-tRNA(Lys) + 18 Met-tRNA(Met) + 55 Phe-tRNA(Phe) + 22 Pro-tRNA(Pro) + 47 Ser-tRNA(Ser) + 25 Thr-tRNA(Thr) + 18 Trp-tRNA(Trp) + 27 Tyr-tRNA(Tyr) + 35 Val-tRNA(Val) -> 2442 H+ + 2442 phosphate + 1221 ADP + 1221 GDP + 34 tRNA(Ala) + 33 tRNA(Arg) + 37 tRNA(Asn) + 18 tRNA(Asp) + 9 tRNA(Cys) + 15 tRNA(Gln) + 23 tRNA(Glu) + 26 tRNA(Gly) + 12 tRNA(His) + 55 tRNA(Ile) + 68 tRNA(Leu) + 33 tRNA(Lys) + 18 tRNA(Met) + 55 tRNA(Phe) + 22 tRNA(Pro) + 47 tRNA(Ser) + 25 tRNA(Thr) + 18 tRNA(Trp) + 27 tRNA(Tyr) + 35 tRNA(Val) + YPL189W_peptide | cytoplasm | - | - | -